Xenobiotic tolerance in an organism or community that the file does not name
Subsystem of SRR9222082.asm1 (Gibbons-Lab/2021_microbiome_course_data), a genome-scale metabolic model of an organism or community that the file does not name. It holds 9 reactions and 2 genes.
The model file names no subsystems; reactions are grouped by the subsystem or pathway that their identifiers have in BiGG, VMH, KEGG or MetaCyc, so a group may be only a fragment of its pathway.

1. TNT nitroreductase 4 Hydroxylamino 2 6 dinitrotoluene (TNTR1x)
   H+ + 2 NADH + 2 4 6 Trinitrotoluene -> 4 Hydroxylamino 2 6 dinitrotoluene + H2O + 2 NAD+  (cytosol)

2. 2 4 6 dinitrotoluene meisenheimer dihydrideTNT derived hydroxylamines condensation (TNTHAC1)
   4 Hydroxylamino 2 6 dinitrotoluene + 2 4 6 trinitrotoluene Meisenheimer dihydride complex -> N N bis 3 5 dinitrotolyl amine + H2O + Nitrite  (cytosol)
   Genes: none (spontaneous)

3. N N bis 3 5 dinitrotolyl  amine extrusion pump (DNTAep)
   N N bis 3 5 dinitrotolyl amine [cytosol] + H+ [periplasm] -> N N bis 3 5 dinitrotolyl amine [extracellular space] + H+ [cytosol]
   Genes: k141_29_120 and k141_29_121

4. TNT nitroreductase 2 Hydroxylamino 4 6 dinitrotoluene (TNTR2)
   H+ + 2 NADPH + 2 4 6 Trinitrotoluene -> 2 Hydroxylamino 4 6 dinitrotoluene + H2O + 2 NADP+  (cytosol)

5. 2 4 6 dinitrotoluene meisenheimer dihydrideTNT derived hydroxylamines condensation (TNTHAC2)
   2 Hydroxylamino 4 6 dinitrotoluene + 2 4 6 trinitrotoluene Meisenheimer dihydride complex -> N 2 methyl 3 5 dinitrophenyl 4 methyl 3 5 dinitroaniline + H2O + Nitrite  (cytosol)
   Genes: none (spontaneous)

6. N  2 methyl 3 5 dinitrophenyl  4 methyl 3 5 dinitroaniline extrusion pump (MDNTHAep)
   N 2 methyl 3 5 dinitrophenyl 4 methyl 3 5 dinitroaniline [cytosol] + H+ [periplasm] -> N 2 methyl 3 5 dinitrophenyl 4 methyl 3 5 dinitroaniline [extracellular space] + H+ [cytosol]
   Genes: k141_29_120 and k141_29_121

7. TNT nitroreductase Meisenheimer monohydride complex forming (TNTR3)
   H+ + NADPH + 2 2 4 6 Trinitrotoluene -> NADP+ + 2 2 4 6 Trinitrotoluene Meisenheimer monohydride complex  (cytosol)

8. TNT nitroreductase Meisenheimer dihydride complex forming (TNTR4)
   H+ + NADPH + 2 2 4 6 Trinitrotoluene Meisenheimer monohydride complex -> NADP+ + 2 2 4 6 trinitrotoluene Meisenheimer dihydride complex  (cytosol)

9. 2 4 6 trinitrotoluene extrusion pump (TNTep)
   H+ [periplasm] + 2 4 6 Trinitrotoluene [cytosol] -> H+ [cytosol] + 2 4 6 Trinitrotoluene [extracellular space]
   Genes: k141_29_120 and k141_29_121

Genes: k141_29_120, k141_29_121